thiazole component of thiamine diphosphate biosynthesis I in an organism or community that the file does not name
Subsystem of MAGs_co_12129 (ParkinsonLab/ChickenGIT_modeling), a genome-scale metabolic model of an organism or community that the file does not name. It holds 3 reactions and 3 genes.

1. 1-Deoxy-D-xylulose-5-phosphate pyruvate-lyase (carboxylating) (rxn03909_c0), EC 2.2.1.7, 4.1.3.37
   H+ + Pyruvate + Glyceraldehyde3-phosphate -> CO2 + 1-deoxy-D-xylulose5-phosphate  (cytosol)
   Genes: MAGs_co_12129_fna18_20088_21872

2. RXN-9787 (rxn25837_c0), EC 2.8.1.7
   L-Cysteine + a [ThiI sulfur-carrier protein]-L-cysteine -> L-Alanine + a ThiI persulfide  (cytosol)
   Genes: MAGs_co_12129_fna1_130482_131603 or MAGs_co_12129_fna7_50960_49818

3. RXN-9788 (rxn25838_c0), EC 2.8.1.7
   2 Reducedferredoxin + a ThiI persulfide + Adenylated-ThiS-Proteins -> AMP + 2 Oxidizedferredoxin + a [ThiI sulfur-carrier protein]-L-cysteine + C-terminal Gly-NH-CH(2)-C(O)SH residue  (cytosol)
   Genes: MAGs_co_12129_fna1_130482_131603 or MAGs_co_12129_fna7_50960_49818